One subsystem of AGORA2 Salmonella enterica subsp enterica serovar Agona str 13 E 05, a genome-scale metabolic model of Salmonella enterica subsp enterica serovar Agona str 13 E 05, version 2.01: 433 reactions (part 1 of 2).

- (S)-propane-1,2-diol [extracellular space] ⇌ (S)-propane-1,2-diol [periplasm]. (S)-propane-1,2-diol diffusion extracellular to periplasm, no gene assigned.
- (S)-propane-1,2-diol [periplasm] ⇌ (S)-propane-1,2-diol [cytosol]. S-Propane-1,2-diol facilitated transport, periplasmatic, no gene assigned.
- 1,5-Diaminopentane [extracellular space] ⇌ 1,5-Diaminopentane [periplasm]. 1,5-Diaminopentane diffusion extracellular to periplasm, no gene assigned.
- 1,5-Diaminopentane [cytosol] + H+ [periplasm] + L-lysine [periplasm] ⇌ 1,5-Diaminopentane [periplasm] + H+ [cytosol] + L-lysine [cytosol]. Lysine/Cadaverine antiporter, periplasmatic, no gene assigned.
- H+ [periplasm] + L-lysine [periplasm] ⇌ H+ [cytosol] + L-lysine [cytosol]. L-lysine reversible transport via proton symport, periplasmatic, no gene assigned.
- H+ [periplasm] + L-lysine [cytosol] → H+ [cytosol] + L-lysine [periplasm]. L-lysine transport out via proton antiport (cytoplasm to extracellular), periplasmatic, no gene assigned.
- L-lysine [extracellular space] ⇌ L-lysine [periplasm]. L-lysine diffusion extracellular to periplasm, no gene assigned.
- 1,5-Diaminopentane [cytosol] → 1,5-Diaminopentane [periplasm]. 1,5-Diaminopentane (cadaverine) export, periplasmatic, no gene assigned.
- 2-Dehydro-3-deoxy-D-gluconate [extracellular space] ⇌ 2-Dehydro-3-deoxy-D-gluconate [periplasm]. 2-Dehydro-3-deoxy-D-gluconate diffusion extracellular to periplasm, no gene assigned.
- 2-Dehydro-3-deoxy-D-gluconate [periplasm] + H+ [periplasm] ⇌ 2-Dehydro-3-deoxy-D-gluconate [cytosol] + H+ [cytosol]. 2-dehydro-3-deoxy-D-gluconate transport via proton symport, reversible, periplasmatic, no gene assigned.
- 2-Demethylmenaquinone 8 [extracellular space] ⇌ 2-Demethylmenaquinone 8 [periplasm]. 2-Demethylmenaquinone 8 diffusion extracellular to periplasm, no gene assigned.
- 2-Demethylmenaquinone 8 [periplasm] + ATP [cytosol] + H2O [cytosol] → 2-Demethylmenaquinone 8 [cytosol] + ADP [cytosol] + H+ [cytosol] + phosphate [cytosol]. 2-Demethylmenaquinone 8 uptake via ABC transporter, periplasmatic, no gene assigned.
- (3,4-dihydroxyphenyl)acetate [extracellular space] ⇌ (3,4-dihydroxyphenyl)acetate [periplasm]. (3,4-dihydroxyphenyl)acetate diffusion extracellular to periplasm, no gene assigned.
- (3,4-dihydroxyphenyl)acetate [periplasm] + H+ [periplasm] ⇌ (3,4-dihydroxyphenyl)acetate [cytosol] + H+ [cytosol]. (3,4-dihydroxyphenyl)acetate transport in via proton symport reversible, periplasmatic, no gene assigned.
- L-dopa [extracellular space] ⇌ L-dopa [periplasm]. L-dopa diffusion extracellular to periplasm, no gene assigned.
- L-dopa [periplasm] + Dopamine [cytosol] ⇌ L-dopa [cytosol] + Dopamine [periplasm]. L-Dopa/Dopamine antiport, periplasmatic, no gene assigned.
- Dopamine [extracellular space] ⇌ Dopamine [periplasm]. Dopamine diffusion extracellular to periplasm, no gene assigned.
- 3-Hydroxyphenylacetate [extracellular space] ⇌ 3-Hydroxyphenylacetate [periplasm]. 3-Hydroxyphenylacetate diffusion extracellular to periplasm, no gene assigned.
- 3-Hydroxyphenylacetate [periplasm] + H+ [periplasm] ⇌ 3-Hydroxyphenylacetate [cytosol] + H+ [cytosol]. 3-Hydroxyphenylacetate transport in via proton symport reversible, periplasmatic, no gene assigned.
- 4-Aminobutanoate [extracellular space] ⇌ 4-Aminobutanoate [periplasm]. 4-Aminobutanoate diffusion extracellular to periplasm, no gene assigned.
- 4-Aminobutanoate [periplasm] + H+ [periplasm] ⇌ 4-Aminobutanoate [cytosol] + H+ [cytosol]. Transport of 4-Aminobutyrate  via Proton Symport, Reversible, periplasmatic, no gene assigned.
- 5-Aminosalicylic Acid (Mesalamine) [extracellular space] ⇌ 5-Aminosalicylic Acid (Mesalamine) [periplasm]. 5-aminosalicylic acid (Mesalamine) diffusion extracellular to periplasm, no gene assigned.
- 5-Aminosalicylic Acid (Mesalamine) [periplasm] ⇌ 5-Aminosalicylic Acid (Mesalamine) [cytosol]. 5-aminosalicylic acid permease, periplasmatic, no gene assigned.
- 5-Fluorouracil [extracellular space] ⇌ 5-Fluorouracil [periplasm]. 5-Fluorouracil diffusion extracellular to periplasm, no gene assigned.
- 5-Fluorouracil [periplasm] ⇌ 5-Fluorouracil [cytosol]. 5-Fluorouracil transport via Faciliated Diffusion, periplasmatic, no gene assigned.
- 7-Aminoclonazepam [extracellular space] ⇌ 7-Aminoclonazepam [periplasm]. 7-Aminoclonazepam diffusion extracellular to periplasm, no gene assigned.
- N-Acetyl-5-Aminosalicylic Acid [cytosol] ⇌ N-Acetyl-5-Aminosalicylic Acid [periplasm]. N-Acetyl-5-Aminosalicylic Acid permease, periplasmatic, no gene assigned.
- N-Acetyl-5-Aminosalicylic Acid [extracellular space] ⇌ N-Acetyl-5-Aminosalicylic Acid [periplasm]. N-Acetyl-5-Aminosalicylic Acid diffusion extracellular to periplasm, no gene assigned.
- Acetaldehyde [extracellular space] ⇌ Acetaldehyde [periplasm]. acetaldehyde diffusion extracellular to periplasm, no gene assigned.
- Acetaldehyde [periplasm] ⇌ Acetaldehyde [cytosol]. Acetaldehyde Reversible Transport, periplasmatic, no gene assigned.
- N-acetyl-D-glucosamine [extracellular space] ⇌ N-acetyl-D-glucosamine [periplasm]. N-acetyl-D-glucosamine diffusion extracellular to periplasm, no gene assigned.
- N-acetyl-D-glucosamine [periplasm] + H+ [periplasm] → N-acetyl-D-glucosamine [cytosol] + H+ [cytosol]. N-acetylglucosamine transport via proton symport irreversible, periplasmatic, no gene assigned.
- N-acetyl-D-glucosamine [periplasm] + Phosphoenolpyruvate [cytosol] → N-acetyl-D-glucosamine 6-phosphate(2-) [cytosol] + Pyruvate [cytosol]. N-Acetyl-D-glucosamine transport via PEP:Pyr PTS, periplasmatic, no gene assigned.
- H+ [periplasm] + Pyruvate [periplasm] ⇌ H+ [cytosol] + Pyruvate [cytosol]. Transport of Pyruvate Reversible via Proton Symport, periplasmatic, no gene assigned.
- N-Acetylisoniazid [cytosol] ⇌ N-Acetylisoniazid [periplasm]. N-Acetylisoniazid permease, periplasmatic, no gene assigned.
- N-Acetylisoniazid [extracellular space] ⇌ N-Acetylisoniazid [periplasm]. N-Acetylisoniazid diffusion extracellular to periplasm, no gene assigned.
- N-acetylneuraminate [extracellular space] ⇌ N-acetylneuraminate [periplasm]. N-acetylneuraminate diffusion extracellular to periplasm, no gene assigned.
- N-acetylneuraminate [periplasm] + ATP [cytosol] + H2O [cytosol] → N-acetylneuraminate [cytosol] + ADP [cytosol] + H+ [cytosol] + phosphate [cytosol]. N-acetylneuraminic acid uptake via ABC transporter, periplasmatic, no gene assigned.
- Acetate [extracellular space] ⇌ Acetate [periplasm]. acetate diffusion extracellular to periplasm, no gene assigned.
- Acetate [periplasm] ⇌ Acetate [cytosol]. acetate transporter, periplasmatic, no gene assigned.
- Adenine [extracellular space] ⇌ Adenine [periplasm]. Adenine diffusion extracellular to periplasm, no gene assigned.
- Adenosine [extracellular space] ⇌ Adenosine [periplasm]. Adenosine diffusion extracellular to periplasm, no gene assigned.
- Adenosine [periplasm] + H+ [periplasm] ⇌ Adenosine [cytosol] + H+ [cytosol]. Adenosine Transport Cnt3, periplasmatic, no gene assigned.
- Adenosylcobalamin [extracellular space] ⇌ Adenosylcobalamin [periplasm]. Adenosylcobalamin diffusion extracellular to periplasm, no gene assigned.
- 2-Oxoglutarate [extracellular space] ⇌ 2-Oxoglutarate [periplasm]. 2-Oxoglutarate diffusion extracellular to periplasm, no gene assigned.
- 2-Oxoglutarate [periplasm] + H+ [periplasm] ⇌ 2-Oxoglutarate [cytosol] + H+ [cytosol]. 2-oxoglutarate reversible transport via symport, periplasmatic, no gene assigned.
- L-alanyl-L-aspartate [extracellular space] ⇌ L-alanyl-L-aspartate [periplasm]. L-alanyl-L-aspartate diffusion extracellular to periplasm, no gene assigned.
- L-alanyl-L-aspartate [periplasm] + ATP [cytosol] + H2O [cytosol] → ADP [cytosol] + L-alanyl-L-aspartate [cytosol] + H+ [cytosol] + phosphate [cytosol]. L-alanyl-L-aspartate transport via ABC system, periplasmatic, no gene assigned.
- L-alanyl-L-glutamine [extracellular space] ⇌ L-alanyl-L-glutamine [periplasm]. L-alanyl-L-glutamine diffusion extracellular to periplasm, no gene assigned.
- L-alanyl-L-glutamine [periplasm] + ATP [cytosol] + H2O [cytosol] → ADP [cytosol] + L-alanyl-L-glutamine [cytosol] + H+ [cytosol] + phosphate [cytosol]. L-alanyl-L-glutamine transport via ABC system, periplasmatic, no gene assigned.
- L-alanyl-L-glutamate [extracellular space] ⇌ L-alanyl-L-glutamate [periplasm]. L-alanyl-L-glutamate diffusion extracellular to periplasm, no gene assigned.
- L-alanyl-L-glutamate [periplasm] + ATP [cytosol] + H2O [cytosol] → ADP [cytosol] + L-alanyl-L-glutamate [cytosol] + H+ [cytosol] + phosphate [cytosol]. L-alanyl-L-glutamate transport via ABC system, periplasmatic, no gene assigned.
- L-alanylglycine [extracellular space] ⇌ L-alanylglycine [periplasm]. L-alanylglycine diffusion extracellular to periplasm, no gene assigned.
- L-alanylglycine [periplasm] + ATP [cytosol] + H2O [cytosol] → ADP [cytosol] + L-alanylglycine [cytosol] + H+ [cytosol] + phosphate [cytosol]. L-alanylglycine transport via ABC system, periplasmatic, no gene assigned.
- L-alanyl-L-histidine [extracellular space] ⇌ L-alanyl-L-histidine [periplasm]. L-alanyl-L-histidine diffusion extracellular to periplasm, no gene assigned.
- L-alanyl-L-histidine [periplasm] + ATP [cytosol] + H2O [cytosol] → ADP [cytosol] + L-alanyl-L-histidine [cytosol] + H+ [cytosol] + phosphate [cytosol]. L-alanyl-L-histidine transport via ABC system, periplasmatic, no gene assigned.
- L-alanyl-L-leucine [extracellular space] ⇌ L-alanyl-L-leucine [periplasm]. L-alanyl-L-leucine diffusion extracellular to periplasm, no gene assigned.
- L-alanyl-L-leucine [periplasm] + ATP [cytosol] + H2O [cytosol] → ADP [cytosol] + L-alanyl-L-leucine [cytosol] + H+ [cytosol] + phosphate [cytosol]. L-alanyl-L-leucine transport via ABC system, periplasmatic, no gene assigned.
- L-alanyl-L-threonine [extracellular space] ⇌ L-alanyl-L-threonine [periplasm]. L-alanyl-L-threonine diffusion extracellular to periplasm, no gene assigned.
- L-alanyl-L-threonine [periplasm] + ATP [cytosol] + H2O [cytosol] → ADP [cytosol] + L-alanyl-L-threonine [cytosol] + H+ [cytosol] + phosphate [cytosol]. L-alanyl-L-threonine transport via ABC system, periplasmatic, no gene assigned.
- D-alanine [extracellular space] ⇌ D-alanine [periplasm]. D-alanine diffusion extracellular to periplasm, no gene assigned.
- D-alanine [periplasm] + H+ [periplasm] ⇌ D-alanine [cytosol] + H+ [cytosol]. D-Alanine Transport via Proton Symport, periplasmatic, no gene assigned.
- L-alanine [extracellular space] ⇌ L-alanine [periplasm]. L-alanine diffusion extracellular to periplasm, no gene assigned.
- L-alanine [periplasm] ⇌ L-alanine [cytosol]. Transport of Alanine via Pat4, periplasmatic, no gene assigned.
- L-alanine [periplasm] + H+ [periplasm] → L-alanine [cytosol] + H+ [cytosol]. L-alanine transport in via proton symport, periplasmatic, no gene assigned.
- Allantoin [extracellular space] ⇌ Allantoin [periplasm]. Allantoin diffusion extracellular to periplasm, no gene assigned.
- Allantoin [periplasm] + H+ [periplasm] ⇌ Allantoin [cytosol] + H+ [cytosol]. Allatoin transport in via proton symport, periplasmatic, no gene assigned.
- 7-Amino Nitrozepam [extracellular space] ⇌ 7-Amino Nitrozepam [periplasm]. 7-Amino Nitrozepam diffusion extracellular to periplasm, no gene assigned.
- Arabinotriose [extracellular space] ⇌ Arabinotriose [periplasm]. Arabinotriose diffusion extracellular to periplasm, no gene assigned.
- L-arabinose [extracellular space] ⇌ L-arabinose [periplasm]. L-arabinose diffusion extracellular to periplasm, no gene assigned.
- L-arabinose [periplasm] + ATP [cytosol] + H2O [cytosol] → ADP [cytosol] + L-arabinose [cytosol] + H+ [cytosol] + phosphate [cytosol]. L-arabinose transport via ABC system, periplasmatic (EC 3.6.3.17), no gene assigned.
- Arbutin [extracellular space] ⇌ Arbutin [periplasm]. Arbutin diffusion extracellular to periplasm, no gene assigned.
- Arbutin [periplasm] + Phosphoenolpyruvate [cytosol] → Arbutin 6-phosphate [cytosol] + Pyruvate [cytosol]. arbutin transport via PEP:Pyr PTS, periplasmatic, no gene assigned.
- L-arginine [extracellular space] ⇌ L-arginine [periplasm]. L-arginine diffusion extracellular to periplasm, no gene assigned.
- L-arginine [periplasm] + Ornithine [cytosol] ⇌ L-arginine [cytosol] + Ornithine [periplasm]. Y+Lat2 Utilized Transport, periplasmatic, no gene assigned.
- ATP [cytosol] + H2O [cytosol] + Ornithine [periplasm] → ADP [cytosol] + H+ [cytosol] + Ornithine [cytosol] + phosphate [cytosol]. ornithine transport via ABC system, periplasmatic (EC 3.6.3.21), no gene assigned.
- H+ [periplasm] + Ornithine [periplasm] ⇌ H+ [cytosol] + Ornithine [cytosol]. orntithine reversible transport in via proton symport, periplasmatic, no gene assigned.
- Ornithine [cytosol] + Putrescine [periplasm] ⇌ Ornithine [periplasm] + Putrescine [cytosol]. putrescine/ornithine antiporter, periplasmatic, no gene assigned.
- Ornithine [extracellular space] ⇌ Ornithine [periplasm]. Ornithine diffusion extracellular to periplasm, no gene assigned.
- L-aspartate [extracellular space] ⇌ L-aspartate [periplasm]. L-aspartate diffusion extracellular to periplasm, no gene assigned.
- L-aspartate [periplasm] + ATP [cytosol] + H2O [cytosol] → ADP [cytosol] + L-aspartate [cytosol] + H+ [cytosol] + phosphate [cytosol]. L-aspartate transport via ABC system, periplasmatic (EC 3.6.3.21), no gene assigned.
- L-aspartate [periplasm] + 2 H+ [periplasm] → L-aspartate [cytosol] + 2 H+ [cytosol]. Aspartate transport via proton symport (2 H) irreversible, periplasmatic, no gene assigned.
- L-aspartate [periplasm] + 3 H+ [periplasm] → L-aspartate [cytosol] + 3 H+ [cytosol]. L-asparate transport via proton symport (3 H), periplasmatic, no gene assigned.
- Benzamide [periplasm] + H+ [periplasm] ⇌ Benzamide [cytosol] + H+ [cytosol]. Benzamide transport via proton symport, periplasm, no gene assigned.
- benzoate [cytosol] → benzoate [periplasm]. beta-glucuronidase reaction product export Benzoate, periplasmatic, no gene assigned.
- benzoate [extracellular space] ⇌ benzoate [periplasm]. benzoate diffusion extracellular to periplasm, no gene assigned.
- chenodeoxycholate [extracellular space] ⇌ chenodeoxycholate [periplasm]. chenodeoxycholate diffusion extracellular to periplasm, no gene assigned.
- calcium(2+) [extracellular space] ⇌ calcium(2+) [periplasm]. calcium(2+) diffusion extracellular to periplasm (EC 3.6.3.8), no gene assigned.
- calcium(2+) [periplasm] + H+ [cytosol] → calcium(2+) [cytosol] + H+ [periplasm]. Calcium transport via proton antiport, irreversible, periplasmatic, no gene assigned.
- Cob(I)alamin [extracellular space] ⇌ Cob(I)alamin [periplasm]. Cob(I)alamin diffusion extracellular to periplasm, no gene assigned.
- ATP [cytosol] + Cob(I)alamin [periplasm] + H2O [cytosol] → ADP [cytosol] + Cob(I)alamin [cytosol] + H+ [cytosol] + phosphate [cytosol]. Cob(1)alamin transport via ABC system, periplasmatic (EC 3.6.3.33), no gene assigned.
- Cob(I)alamin [cytosol] → Cob(I)alamin [periplasm]. Cobalamin secretion, periplasmatic, no gene assigned.
- Cob(II)alamin [extracellular space] ⇌ Cob(II)alamin [periplasm]. Cob(II)alamin diffusion extracellular to periplasm, no gene assigned.
- ATP [cytosol] + Cob(II)alamin [periplasm] + H2O [cytosol] → ADP [cytosol] + Cob(II)alamin [cytosol] + H+ [cytosol] + phosphate [cytosol]. Cob(II)alamin transport via ABC system, periplasmatic, no gene assigned.
- Adenosylcobalamin [cytosol] → Adenosylcobalamin [periplasm]. Release of B12 by SIMPle Diffusion, periplasmatic, no gene assigned.
- ATP [cytosol] + Cadmium [cytosol] + H2O [cytosol] → ADP [cytosol] + Cadmium [periplasm] + H+ [cytosol] + phosphate [cytosol]. cadmium transport out via ABC system, periplasmatic, no gene assigned.
- Cadmium [extracellular space] ⇌ Cadmium [periplasm]. Cadmium diffusion extracellular to periplasm, no gene assigned.
- L-cysteinylglycine [extracellular space] ⇌ L-cysteinylglycine [periplasm]. L-cysteinylglycine diffusion extracellular to periplasm, no gene assigned.
- ATP [cytosol] + L-cysteinylglycine [periplasm] + H2O [cytosol] → ADP [cytosol] + L-cysteinylglycine [cytosol] + H+ [cytosol] + phosphate [cytosol]. L-cysteinylglycine transport via ABC system, periplasmatic, no gene assigned.
- Chloramphenicol [extracellular space] ⇌ Chloramphenicol [periplasm]. Chloramphenicol diffusion extracellular to periplasm, no gene assigned.
- Cholate [extracellular space] ⇌ Cholate [periplasm]. Cholate diffusion extracellular to periplasm, no gene assigned.
- Citrate [extracellular space] ⇌ Citrate [periplasm]. Citrate diffusion extracellular to periplasm, no gene assigned.
- Citrate [periplasm] + H+ [periplasm] → Citrate [cytosol] + H+ [cytosol]. citrate transport in via proton symport, periplasmatic, no gene assigned.
- Citrate [periplasm] + Succinate [cytosol] ⇌ Citrate [cytosol] + Succinate [periplasm]. Citrate transport via succinate antiport, periplasmatic, no gene assigned.
- 2 H+ [periplasm] + Succinate [periplasm] → 2 H+ [cytosol] + Succinate [cytosol]. succinate transport via proton symport (2 H), periplasmatic, no gene assigned.
- Succinate [cytosol] ⇌ Succinate [periplasm]. Succinate transport via diffusion, periplasmatic, no gene assigned.
- 3 H+ [periplasm] + Succinate [periplasm] → 3 H+ [cytosol] + Succinate [cytosol]. Succintate transport via proton symport (3 H), periplasmatic, no gene assigned.
- Succinate [extracellular space] ⇌ Succinate [periplasm]. Succinate diffusion extracellular to periplasm, no gene assigned.
- Chloride [extracellular space] ⇌ Chloride [periplasm]. Chloride diffusion extracellular to periplasm, no gene assigned.
- Chloride [periplasm] ⇌ Chloride [cytosol]. Major Facilitator(MFS) TCDB:2.A.1.14.6, periplasmatic, no gene assigned.
- CO2 [extracellular space] ⇌ CO2 [periplasm]. carbon dioxide diffusion extracellular to periplasm, no gene assigned.
- CO2 [periplasm] ⇌ CO2 [cytosol]. CO2 Transporter via Diffusion, periplasmatic, no gene assigned.
- Co2+ [extracellular space] ⇌ Co2+ [periplasm]. Co2+ diffusion extracellular to periplasm, no gene assigned.
- Co2+ [cytosol] ⇌ Co2+ [periplasm]. cobalt transport in/out via permease (no H+), periplasmatic, no gene assigned.
- L-Carnitine [extracellular space] ⇌ L-Carnitine [periplasm]. L-Carnitine diffusion extracellular to periplasm, no gene assigned.
- L-Carnitine [periplasm] + gamma-butyrobetaine [cytosol] ⇌ L-Carnitine [cytosol] + gamma-butyrobetaine [periplasm]. Carnitine/butyrobetaine antiporter, periplasmatic, no gene assigned.
- gamma-butyrobetaine [extracellular space] ⇌ gamma-butyrobetaine [periplasm]. gamma-butyrobetaine diffusion extracellular to periplasm, no gene assigned.
- cytosine [extracellular space] ⇌ cytosine [periplasm]. cytosine diffusion extracellular to periplasm, no gene assigned.
- cytosine [periplasm] + H+ [periplasm] → cytosine [cytosol] + H+ [cytosol]. cytosine transport in via proton symport, periplasmatic, no gene assigned.
- crotonobetaine [extracellular space] ⇌ crotonobetaine [periplasm]. crotonobetaine diffusion extracellular to periplasm, no gene assigned.
- crotonobetaine [cytosol] → crotonobetaine [periplasm]. Crotonobetaine transport, periplasmatic, no gene assigned.
- Cu2+ [extracellular space] ⇌ Cu2+ [periplasm]. Cu2+ diffusion extracellular to periplasm, no gene assigned.
- ATP [cytosol] + Cu2+ [periplasm] + H2O [cytosol] → ADP [cytosol] + Cu2+ [cytosol] + H+ [cytosol] + phosphate [cytosol]. Copper transport via ABC system, periplasmatic, no gene assigned.
- ATP [cytosol] + Cu2+ [cytosol] + H2O [cytosol] → ADP [cytosol] + Cu2+ [periplasm] + H+ [cytosol] + phosphate [cytosol]. Copper export via ATPase, periplasmatic, no gene assigned.
- L-cysteine [extracellular space] ⇌ L-cysteine [periplasm]. L-cysteine diffusion extracellular to periplasm, no gene assigned.
- L-cysteine [periplasm] + H+ [periplasm] ⇌ L-cysteine [cytosol] + H+ [cytosol]. L-cysteine reversible transport via proton symport, periplasmatic, no gene assigned.
- Cytidine [extracellular space] ⇌ Cytidine [periplasm]. Cytidine diffusion extracellular to periplasm, no gene assigned.
- Cytidine [periplasm] + H+ [periplasm] ⇌ Cytidine [cytosol] + H+ [cytosol]. Cytidine Transport in via Proton Symport, Reversible, periplasmatic, no gene assigned.
- Clonazepam [extracellular space] ⇌ Clonazepam [periplasm]. Clonazepam diffusion extracellular to periplasm, no gene assigned.
- 2-deoxyadenosine [extracellular space] ⇌ 2-deoxyadenosine [periplasm]. 2-deoxyadenosine diffusion extracellular to periplasm, no gene assigned.
- 2-deoxyadenosine [periplasm] + H+ [periplasm] ⇌ 2-deoxyadenosine [cytosol] + H+ [cytosol]. deoxyadenosine transport in via proton symport reversible, periplasmatic, no gene assigned.
- deoxycholic acid [extracellular space] ⇌ deoxycholic acid [periplasm]. deoxycholic acid diffusion extracellular to periplasm, no gene assigned.
- Deoxycytidine [extracellular space] ⇌ Deoxycytidine [periplasm]. Deoxycytidine diffusion extracellular to periplasm, no gene assigned.
- Deoxycytidine [periplasm] + H+ [periplasm] ⇌ Deoxycytidine [cytosol] + H+ [cytosol]. deoxycytidine transport in via proton symport reversible, periplasmatic, no gene assigned.
- Gemcitabine [extracellular space] ⇌ Gemcitabine [periplasm]. Gemcitabine diffusion extracellular to periplasm, no gene assigned.
- Gemcitabine + H2O + H+ → 2,2-Difluorodeoxyuridine + Ammonium in the periplasm. Cytidine Deaminase (Gemcitabine), periplasmatic, no gene assigned.
- 2,2-Difluorodeoxyuridine [extracellular space] ⇌ 2,2-Difluorodeoxyuridine [periplasm]. 2,2-Difluorodeoxyuridine diffusion extracellular to periplasm, no gene assigned.
- glycochenodeoxycholate [extracellular space] ⇌ glycochenodeoxycholate [periplasm]. glycochenodeoxycholate diffusion extracellular to periplasm, no gene assigned.
- Deoxyguanosine [extracellular space] ⇌ Deoxyguanosine [periplasm]. Deoxyguanosine diffusion extracellular to periplasm, no gene assigned.
- Deoxyguanosine [periplasm] + H+ [periplasm] → Deoxyguanosine [cytosol] + H+ [cytosol]. deoxyguanosine transport in via proton symport, periplasmatic, no gene assigned.
- Deoxyinosine [extracellular space] ⇌ Deoxyinosine [periplasm]. Deoxyinosine diffusion extracellular to periplasm, no gene assigned.
- Deoxyinosine [periplasm] + H+ [periplasm] → Deoxyinosine [cytosol] + H+ [cytosol]. deoxyinosine transport in via proton symport, periplasmatic, no gene assigned.
- Dimethyl sulfoxide [extracellular space] ⇌ Dimethyl sulfoxide [periplasm]. Dimethyl sulfoxide diffusion extracellular to periplasm, no gene assigned.
- Dimethyl sulfide [extracellular space] ⇌ Dimethyl sulfide [periplasm]. Dimethyl sulfide diffusion extracellular to periplasm, no gene assigned.
- 2-deoxy-D-ribose [extracellular space] ⇌ 2-deoxy-D-ribose [periplasm]. 2-deoxy-D-ribose diffusion extracellular to periplasm, no gene assigned.
- ATP [cytosol] + 2-deoxy-D-ribose [periplasm] + H2O [cytosol] → ADP [cytosol] + 2-deoxy-D-ribose [cytosol] + H+ [cytosol] + phosphate [cytosol]. Deoxyribose transport via ABC system, periplasmatic, no gene assigned.
- Deoxyuridine [extracellular space] ⇌ Deoxyuridine [periplasm]. Deoxyuridine diffusion extracellular to periplasm, no gene assigned.
- Deoxyuridine [periplasm] + H+ [periplasm] → Deoxyuridine [cytosol] + H+ [cytosol]. deoxyuridine transport in via proton symport, periplasmatic, no gene assigned.
- Ethanolamine [extracellular space] ⇌ Ethanolamine [periplasm]. etha[c] diffusion extracellular to periplasm, no gene assigned.
- Ethanolamine [periplasm] + H+ [periplasm] → Ethanolamine [cytosol] + H+ [cytosol]. Ethanolamine transport in via proton symport, periplasmatic, no gene assigned.
- Ethanol [extracellular space] ⇌ Ethanol [periplasm]. ethanol diffusion extracellular to periplasm, no gene assigned.
- Ethanol [periplasm] + H+ [periplasm] ⇌ Ethanol [cytosol] + H+ [cytosol]. ethanol reversible transport via proton symport, periplasmatic, no gene assigned.
- 5-Fluorocytosine [extracellular space] ⇌ 5-Fluorocytosine [periplasm]. 5-Fluorocytosine diffusion extracellular to periplasm, no gene assigned.
- 5-Fluorocytosine [periplasm] ⇌ 5-Fluorocytosine [cytosol]. 5-fluorocytosine transport via Faciliated Diffusion, periplasmatic, no gene assigned.
- Fe2+ [extracellular space] ⇌ Fe2+ [periplasm]. Fe2+ diffusion extracellular to periplasm, no gene assigned.
- ATP [cytosol] + Fe2+ [periplasm] + H2O [cytosol] → ADP [cytosol] + Fe2+ [cytosol] + H+ [cytosol] + phosphate [cytosol]. iron (II) transport via ABC system, periplasmatic, no gene assigned.
- Fe3+ [extracellular space] ⇌ Fe3+ [periplasm]. Fe3+ diffusion extracellular to periplasm, no gene assigned.
- ATP [cytosol] + Fe3+ [periplasm] + H2O [cytosol] → ADP [cytosol] + Fe3+ [cytosol] + H+ [cytosol] + phosphate [cytosol]. iron (III) transport via ABC system, periplasmatic (EC 3.6.3.30), no gene assigned.
- Ferrichrome [extracellular space] ⇌ Ferrichrome [periplasm]. Ferrichrome diffusion extracellular to periplasm, no gene assigned.
- ATP [cytosol] + Ferrichrome [periplasm] + H2O [cytosol] → ADP [cytosol] + Ferrichrome [cytosol] + H+ [cytosol] + phosphate [cytosol]. Ferrichrome transport via ABC module, periplasmatic (EC 3.6.3.34), no gene assigned.
- Formate [extracellular space] ⇌ Formate [periplasm]. Formate diffusion extracellular to periplasm, no gene assigned.
- Formate [periplasm] + H+ [periplasm] ⇌ Formate [cytosol] + H+ [cytosol]. formate transport in via proton symport, periplasmatic, no gene assigned.
- D-Fructose [extracellular space] ⇌ D-Fructose [periplasm]. D-Fructose diffusion extracellular to periplasm, no gene assigned.
- D-Fructose [periplasm] + Phosphoenolpyruvate [cytosol] → D-Fructose 1-phosphate [cytosol] + Pyruvate [cytosol]. D-fructose transport via PEP:Pyr PTS, periplasmatic, no gene assigned.
- L-Fucose 1-phosphate [extracellular space] ⇌ L-Fucose 1-phosphate [periplasm]. L-Fucose 1-phosphate diffusion extracellular to periplasm, no gene assigned.
- L-Fucose 1-phosphate [periplasm] + 2 phosphate [cytosol] ⇌ L-Fucose 1-phosphate [cytosol] + 2 phosphate [periplasm]. Fucose 1-phosphate transport via phosphate antiport, periplasmatic, no gene assigned.
- L-fucose [extracellular space] ⇌ L-fucose [periplasm]. L-fucose diffusion extracellular to periplasm, no gene assigned.
- 2 L-fucose [periplasm] + H+ [periplasm] ⇌ 2 L-fucose [cytosol] + H+ [cytosol]. L-fucose transport via proton symport (2 per proton), periplasmatic, no gene assigned.
- Fumarate [extracellular space] ⇌ Fumarate [periplasm]. Fumarate diffusion extracellular to periplasm, no gene assigned.
- Fumarate [periplasm] + 2 H+ [periplasm] → Fumarate [cytosol] + 2 H+ [cytosol]. Fumarate transport via proton symport (2 H), periplasmatic, no gene assigned.
- Fumarate [periplasm] + H+ [periplasm] ⇌ Fumarate [cytosol] + H+ [cytosol]. fumarate reversible transport via symport, periplasmatic, no gene assigned.
- D-Glucose 6-phosphate [extracellular space] ⇌ D-Glucose 6-phosphate [periplasm]. D-Glucose 6-phosphate diffusion extracellular to periplasm, no gene assigned.
- D-Glucose 6-phosphate [periplasm] + 2 phosphate [cytosol] → D-Glucose 6-phosphate [cytosol] + 2 phosphate [periplasm]. Glucose-6-phosphate transport via phosphate antiport, periplasmatic, no gene assigned.
- D-Galactarate [extracellular space] ⇌ D-Galactarate [periplasm]. D-Galactarate diffusion extracellular to periplasm, no gene assigned.
- D-Galactarate [periplasm] + H+ [periplasm] ⇌ D-Galactarate [cytosol] + H+ [cytosol]. galactarate transport in via proton symport, periplasmatic, no gene assigned.
- galactitol [extracellular space] ⇌ galactitol [periplasm]. galactitol diffusion extracellular to periplasm, no gene assigned.
- galactitol [periplasm] + Phosphoenolpyruvate [cytosol] → Galactitol 1-phosphate [cytosol] + Pyruvate [cytosol]. Galactitol transport via PEP:Pyr PTS, periplasmatic, no gene assigned.
- D-Galacturonate [cytosol] + H+ [cytosol] ⇌ D-Galacturonate [periplasm] + H+ [periplasm]. galacturonate transport in via proton symport, periplasmatic, no gene assigned.
- D-Galacturonate [extracellular space] ⇌ D-Galacturonate [periplasm]. D-Galacturonate diffusion extracellular to periplasm, no gene assigned.
- D-Galactose [extracellular space] ⇌ D-Galactose [periplasm]. D-Galactose diffusion extracellular to periplasm, no gene assigned.
- ATP [cytosol] + D-Galactose [periplasm] + H2O [cytosol] → ADP [cytosol] + D-Galactose [cytosol] + H+ [cytosol] + phosphate [cytosol]. D-galactose transport via ABC system, periplasmatic (EC 3.6.3.17), no gene assigned.
- D-Galactose [periplasm] + 2 H+ [periplasm] ⇌ D-Galactose [cytosol] + 2 H+ [cytosol]. D-Galactose Transport via Proton Symport, periplasmatic, no gene assigned.
- D-Glucosamine [extracellular space] ⇌ D-Glucosamine [periplasm]. D-Glucosamine diffusion extracellular to periplasm, no gene assigned.
- D-Glucosamine [periplasm] + Phosphoenolpyruvate [cytosol] → D-Glucosamine 6-phosphate [cytosol] + Pyruvate [cytosol]. D-glucosamine transport via PEP:Pyr PTS, periplasmatic, no gene assigned.
- D-Glucosamine [periplasm] + H+ [periplasm] ⇌ D-Glucosamine [cytosol] + H+ [cytosol]. glucosamine transport (proton symport), periplasmatic, no gene assigned.
- gamma-butyrobetaine [cytosol] → gamma-butyrobetaine [periplasm]. gamma-butyrobetaine transport, periplasmatic, no gene assigned.
- glycolaldehyde [extracellular space] ⇌ glycolaldehyde [periplasm]. glycolaldehyde diffusion extracellular to periplasm, no gene assigned.
- glycolaldehyde [periplasm] ⇌ glycolaldehyde [cytosol]. Glycoaldehydye reversible transport, periplasmatic, no gene assigned.
- glycocholate [extracellular space] ⇌ glycocholate [periplasm]. Glycocholate diffusion extracellular to periplasm, no gene assigned.
- D-gluconate [extracellular space] ⇌ D-gluconate [periplasm]. D-gluconate diffusion extracellular to periplasm, no gene assigned.
- D-gluconate [periplasm] + H+ [periplasm] ⇌ D-gluconate [cytosol] + H+ [cytosol]. D-gluconate transport via proton symport, reversible, periplasmatic, no gene assigned.
- D-glucarate(2-) [extracellular space] ⇌ D-glucarate(2-) [periplasm]. D-glucarate(2-) diffusion extracellular to periplasm, no gene assigned.
- D-glucarate(2-) [periplasm] + H+ [periplasm] ⇌ D-glucarate(2-) [cytosol] + H+ [cytosol]. glucarate transport in via proton symport, periplasmatic, no gene assigned.
- D-glucuronate [extracellular space] ⇌ D-glucuronate [periplasm]. D-glucuronate diffusion extracellular to periplasm, no gene assigned.
- D-glucuronate [periplasm] + H+ [periplasm] ⇌ D-glucuronate [cytosol] + H+ [cytosol]. glucuronate transport in via proton symport, periplasmatic, no gene assigned.
- D-glucose [extracellular space] ⇌ D-glucose [periplasm]. D-glucose diffusion extracellular to periplasm, no gene assigned.
- ATP [cytosol] + D-glucose [periplasm] + H2O [cytosol] → ADP [cytosol] + D-glucose [cytosol] + H+ [cytosol] + phosphate [cytosol]. D-glucose transport via ABC system, periplasmatic (EC 3.6.3.17), no gene assigned.
- D-glucose [periplasm] + Phosphoenolpyruvate [cytosol] → D-Glucose 6-phosphate [cytosol] + Pyruvate [cytosol]. D-glucose transport via PEP:Pyr PTS, periplasmatic, no gene assigned.
- D-glucose [periplasm] + H+ [periplasm] → D-glucose [cytosol] + H+ [cytosol]. D-glucose transport in via proton symport, periplasmatic, no gene assigned.
- L-glutamine [extracellular space] ⇌ L-glutamine [periplasm]. L-glutamine diffusion extracellular to periplasm, no gene assigned.
- ATP [cytosol] + L-glutamine [periplasm] + H2O [cytosol] → ADP [cytosol] + L-glutamine [cytosol] + H+ [cytosol] + phosphate [cytosol]. L-glutamine transport via ABC system, periplasmatic (EC 3.6.3.21), no gene assigned.
- L-glutamate [extracellular space] ⇌ L-glutamate [periplasm]. L-glutamate diffusion extracellular to periplasm, no gene assigned.
- ATP [cytosol] + L-glutamate [periplasm] + H2O [cytosol] → ADP [cytosol] + L-glutamate [cytosol] + H+ [cytosol] + phosphate [cytosol]. L-glutamate transport via ABC system, periplasmatic (EC 3.6.3.21), no gene assigned.
- L-glutamate [periplasm] + H+ [periplasm] ⇌ L-glutamate [cytosol] + H+ [cytosol]. L-glutamate transport via proton symport, reversible, periplasmatic, no gene assigned.
- L-glutamate [periplasm] + Sodium [periplasm] → L-glutamate [cytosol] + Sodium [cytosol]. Major Facilitator (Mfs) Tcdb:2.A.18.6.3, periplasmatic, no gene assigned.
- Glycyl-L-asparagine [extracellular space] ⇌ Glycyl-L-asparagine [periplasm]. Glycyl-L-asparagine diffusion extracellular to periplasm, no gene assigned.
- ATP [cytosol] + Glycyl-L-asparagine [periplasm] + H2O [cytosol] → ADP [cytosol] + Glycyl-L-asparagine [cytosol] + H+ [cytosol] + phosphate [cytosol]. Glycyl-L-asparagine transport via ABC system, periplasmatic, no gene assigned.
- Glycyl-L-aspartate [extracellular space] ⇌ Glycyl-L-aspartate [periplasm]. Glycyl-L-aspartate diffusion extracellular to periplasm, no gene assigned.
- ATP [cytosol] + Glycyl-L-aspartate [periplasm] + H2O [cytosol] → ADP [cytosol] + Glycyl-L-aspartate [cytosol] + H+ [cytosol] + phosphate [cytosol]. Glycyl-L-aspartate transport via ABC system, periplasmatic, no gene assigned.
- glycine betaine [extracellular space] ⇌ glycine betaine [periplasm]. glycine betaine diffusion extracellular to periplasm, no gene assigned.
- ATP [cytosol] + glycine betaine [periplasm] + H2O [cytosol] → ADP [cytosol] + glycine betaine [cytosol] + H+ [cytosol] + phosphate [cytosol]. Glycine betaine transport via ABC system, periplasmatic, no gene assigned.
- Glycerol 3-phosphate [extracellular space] ⇌ Glycerol 3-phosphate [periplasm]. Glycerol 3-phosphate diffusion extracellular to periplasm, no gene assigned.
- ATP [cytosol] + Glycerol 3-phosphate [periplasm] + H2O [cytosol] → ADP [cytosol] + Glycerol 3-phosphate [cytosol] + H+ [cytosol] + phosphate [cytosol]. sn-Glycerol 3-phosphate transport via ABC system, periplasmatic (EC 3.6.3.20), no gene assigned.

Subsystem: Transport, periplasmatic